Microbial metabolism in diverse environments - Flavobacterium psychrophilum V4-24
KEGG pathway fpw01120
Organism: Flavobacterium psychrophilum V4-24 (Prokaryotes > Bacteria > Bacteroidota > Flavobacterium)
Projected from a reference pathway through KEGG orthologs, so not all of it need apply to this organism.
Only part of this genome's gene assignments is listed here.
Class: Pathway map

Pentose phosphate pathway, non-oxidative phase, fructose-6P => ribose-5P (module M00007, complete in this genome):
1. D-Fructose 6-phosphate + D-Glyceraldehyde 3-phosphate <=> D-Erythrose 4-phosphate + D-Xylulose 5-phosphate (R01067, EC 2.2.1.1). Catalysed by transketolase: IA04_03325, IA04_03330.
2. D-Erythrose 4-phosphate + D-Fructose 6-phosphate <=> Sedoheptulose 7-phosphate + D-Glyceraldehyde 3-phosphate. Sedoheptulose 7-phosphate + D-Glyceraldehyde 3-phosphate <=> D-Erythrose 4-phosphate + D-Fructose 6-phosphate (R08575, EC 2.2.1.2). Catalysed by transaldolase: IA04_04865.
3. Sedoheptulose 7-phosphate + D-Glyceraldehyde 3-phosphate <=> D-Ribose 5-phosphate + D-Xylulose 5-phosphate (R01641, EC 2.2.1.1). Catalysed by transketolase: IA04_03325, IA04_03330.
4. D-Xylulose 5-phosphate <=> D-Ribulose 5-phosphate. D-Ribulose 5-phosphate <=> D-Xylulose 5-phosphate (R01529, EC 5.1.3.1). Catalysed by ribulose-phosphate 3-epimerase: IA04_10020.
5. D-Ribulose 5-phosphate <=> D-Ribose 5-phosphate. D-Ribose 5-phosphate <=> D-Ribulose 5-phosphate (R01056, EC 5.3.1.6). Catalysed by ribose 5-phosphate isomerase B: IA04_12245.

Reductive pentose phosphate cycle (Calvin cycle) (module M00165, partly present):
1. CO2 + D-Ribulose 1,5-bisphosphate <=> 3-Phospho-D-glycerate. Reaction R00024.
2. 3-Phospho-D-glycerate <=> 3-Phospho-D-glyceroyl phosphate. ATP + 3-Phospho-D-glycerate <=> ADP + 3-Phospho-D-glyceroyl phosphate (R01512, EC 2.7.2.3). Catalysed by phosphoglycerate kinase: pgk (IA04_00020).
3. 3-Phospho-D-glyceroyl phosphate <=> D-Glyceraldehyde 3-phosphate. D-Glyceraldehyde 3-phosphate + Orthophosphate + NAD+ <=> 3-Phospho-D-glyceroyl phosphate + NADH + H+ (R01061, EC 1.2.1.12). Catalysed by glyceraldehyde 3-phosphate dehydrogenase (phosphorylating): IA04_05725, IA04_06975, IA04_07720.
4. D-Glyceraldehyde 3-phosphate <=> Glycerone phosphate (R01015, EC 5.3.1.1). Catalysed by triosephosphate isomerase (TIM): IA04_06770.
5. D-Glyceraldehyde 3-phosphate + Glycerone phosphate <=> D-Fructose 1,6-bisphosphate. D-Fructose 1,6-bisphosphate <=> Glycerone phosphate + D-Glyceraldehyde 3-phosphate (R01068, EC 4.1.2.13). Catalysed by fructose-bisphosphate aldolase, class II: IA04_01500.
6. D-Fructose 1,6-bisphosphate <=> D-Fructose 6-phosphate. D-Fructose 1,6-bisphosphate + H2O <=> D-Fructose 6-phosphate + Orthophosphate (R00762, EC 3.1.3.11). Catalysed by fructose-1,6-bisphosphatase I: IA04_01365.
7. D-Fructose 6-phosphate + D-Glyceraldehyde 3-phosphate <=> D-Erythrose 4-phosphate + D-Xylulose 5-phosphate. Reaction R01067 (IA04_03325, IA04_03330), as in step 1 of module M00007.
8. D-Erythrose 4-phosphate + Glycerone phosphate <=> Sedoheptulose 1,7-bisphosphate. Sedoheptulose 1,7-bisphosphate <=> Glycerone phosphate + D-Erythrose 4-phosphate (R01829, EC 4.1.2.13). Catalysed by fructose-bisphosphate aldolase, class II: IA04_01500.
9. From the product of step 7: D-Erythrose 4-phosphate + D-Fructose 6-phosphate <=> Sedoheptulose 7-phosphate + D-Glyceraldehyde 3-phosphate. Reaction R08575 (IA04_04865), as in step 2 of module M00007.
10. From the product of step 8: Sedoheptulose 1,7-bisphosphate <=> Sedoheptulose 7-phosphate. Reaction R01845.
11. Sedoheptulose 7-phosphate + D-Glyceraldehyde 3-phosphate <=> D-Ribose 5-phosphate + D-Xylulose 5-phosphate. Reaction R01641 (IA04_03325, IA04_03330), as in step 3 of module M00007.
12. D-Ribose 5-phosphate <=> D-Ribulose 5-phosphate. Reaction R01056 (IA04_12245), as in step 5 of module M00007.
13. From the product of step 11: D-Xylulose 5-phosphate <=> D-Ribulose 5-phosphate. Reaction R01529 (IA04_10020), as in step 4 of module M00007.
14. D-Ribulose 5-phosphate <=> D-Ribulose 1,5-bisphosphate. Reaction R01523.

Pentose phosphate pathway (Pentose phosphate cycle) (module M00004, partly present):
1. beta-D-Glucose 6-phosphate <=> D-Glucono-1,5-lactone 6-phosphate. Reaction R02736 or R10907.
2. D-Glucono-1,5-lactone 6-phosphate <=> 6-Phospho-D-gluconate. Reaction R02035.
3. 6-Phospho-D-gluconate <=> D-Ribulose 5-phosphate. Reaction R01528 or R10221.
4. D-Ribulose 5-phosphate <=> D-Xylulose 5-phosphate. Reaction R01529 (IA04_10020), as in step 4 of module M00007.
5. From the product of step 3: D-Ribulose 5-phosphate <=> D-Ribose 5-phosphate. Reaction R01056 (IA04_12245), as in step 5 of module M00007.
6. D-Ribose 5-phosphate + D-Xylulose 5-phosphate <=> Sedoheptulose 7-phosphate + D-Glyceraldehyde 3-phosphate. Reaction R01641 (IA04_03325, IA04_03330), as in step 3 of module M00007.
7. Sedoheptulose 7-phosphate + D-Glyceraldehyde 3-phosphate <=> D-Erythrose 4-phosphate + D-Fructose 6-phosphate. Reaction R08575 (IA04_04865), as in step 2 of module M00007.
8. D-Erythrose 4-phosphate + D-Xylulose 5-phosphate <=> D-Fructose 6-phosphate + D-Glyceraldehyde 3-phosphate. Reaction R01067 (IA04_03325, IA04_03330), as in step 1 of module M00007.
9. D-Fructose 6-phosphate <=> alpha-D-Glucose 6-phosphate. alpha-D-Glucose 6-phosphate <=> D-Fructose 6-phosphate (R13199, EC 5.3.1.9). Catalysed by glucose-6-phosphate isomerase: pgi (IA04_00660).
10. alpha-D-Glucose 6-phosphate <=> beta-D-Glucose 6-phosphate (R02739, EC 5.3.1.9). Catalysed by glucose-6-phosphate isomerase: pgi.

Further reactions:
* Acetyl-CoA <=> Malonyl-CoA. ATP + Acetyl-CoA + HCO3- <=> ADP + Orthophosphate + Malonyl-CoA (R00742, EC 6.4.1.2). Catalysed by acetyl-CoA carboxylase, biotin carboxylase subunit: IA04_11675; acetyl-CoA carboxylase carboxyl transferase subunit alpha: IA04_02985; acetyl-CoA carboxylase carboxyl transferase subunit beta: IA04_01495.
* (S)-Methylmalonyl-CoA <=> (R)-Methylmalonyl-CoA. (R)-Methylmalonyl-CoA <=> (S)-Methylmalonyl-CoA (R02765, EC 5.1.99.1). Catalysed by methylmalonyl-CoA/ethylmalonyl-CoA epimerase: IA04_01075.
* (R)-Methylmalonyl-CoA <=> Succinyl-CoA (R00833, EC 5.4.99.2). Catalysed by methylmalonyl-CoA mutase: IA04_05230, IA04_05240.
* Succinate <=> Fumarate. Quinone + Succinate <=> Hydroquinone + Fumarate (R02164, EC 1.3.5.1). Catalysed by succinate dehydrogenase flavoprotein subunit: sdhA (IA04_00410); succinate dehydrogenase iron-sulfur subunit: IA04_00420; succinate dehydrogenase cytochrome b subunit: IA04_00405.
* Fumarate <=> (S)-Malate. (S)-Malate <=> Fumarate + H2O (R01082, EC 4.2.1.2). Catalysed by fumarate hydratase, class II: fumC (IA04_07685).
* (S)-3-Hydroxybutanoyl-CoA <=> Acetoacetyl-CoA. (S)-3-Hydroxybutanoyl-CoA + NAD+ <=> Acetoacetyl-CoA + NADH + H+ (R01975, EC 1.1.1.35). Catalysed by 3-hydroxyacyl-CoA dehydrogenase: IA04_08290.
* Acetoacetyl-CoA <=> Acetyl-CoA. 2 Acetyl-CoA <=> CoA + Acetoacetyl-CoA (R00238, EC 2.3.1.16, 2.3.1.9). Catalysed by acetyl-CoA C-acetyltransferase: IA04_03775, IA04_07580; acetyl-CoA acyltransferase: IA04_08300.
* Oxaloacetate <=> (S)-Malate. (S)-Malate + NAD+ <=> Oxaloacetate + NADH + H+ (R00342, EC 1.1.1.37). Catalysed by malate dehydrogenase: IA04_02550.
* Succinate <=> Succinyl-CoA. ATP + Succinate + CoA <=> ADP + Orthophosphate + Succinyl-CoA (R00405, EC 6.2.1.5). Catalysed by succinyl-CoA synthetase alpha subunit: IA04_04480; succinyl-CoA synthetase beta subunit: sucC (IA04_04165).
* 2-Oxoglutarate <=> Isocitrate. Isocitrate + NADP+ <=> 2-Oxoglutarate + CO2 + NADPH + H+ (R00267, EC 1.1.1.42). Catalysed by isocitrate dehydrogenase: IA04_09065.
* Isocitrate <=> cis-Aconitate. Isocitrate <=> cis-Aconitate + H2O (R01900, EC 4.2.1.3). Catalysed by aconitate hydratase: IA04_05450.
* cis-Aconitate <=> Citrate. Citrate <=> cis-Aconitate + H2O (R01325, EC 4.2.1.3). Catalysed by aconitate hydratase: IA04_05450.
* (2S)-Ethylmalonyl-CoA <=> (2R)-Ethylmalonyl-CoA (R09979, EC 5.1.99.1). Catalysed by methylmalonyl-CoA/ethylmalonyl-CoA epimerase: IA04_01075.
* Oxaloacetate + Acetyl-CoA <=> Citrate. Citrate + CoA <=> Acetyl-CoA + H2O + Oxaloacetate (R00351, EC 2.3.3.1). Catalysed by citrate synthase: gltA (IA04_06180).
* Isocitrate <=> Oxalosuccinate. Isocitrate + NADP+ <=> Oxalosuccinate + NADPH + H+ (R01899, EC 1.1.1.42). Catalysed by isocitrate dehydrogenase: IA04_09065.
* Oxalosuccinate <=> 2-Oxoglutarate. Oxalosuccinate <=> 2-Oxoglutarate + CO2 (R00268, EC 1.1.1.42). Catalysed by isocitrate dehydrogenase: IA04_09065.
* 2-Oxoglutarate <=> L-Glutamate. L-Glutamate + NADP+ + H2O <=> 2-Oxoglutarate + Ammonia + NADPH + H+ (R00248, EC 1.4.1.4). Catalysed by glutamate dehydrogenase (NADP+): IA04_01210.
* Glutaryl-CoA <=> Crotonoyl-CoA. Glutaryl-CoA + Electron-transferring flavoprotein <=> Crotonoyl-CoA + Reduced electron-transferring flavoprotein + CO2 (R02488, EC 1.3.8.6). Catalysed by glutaryl-CoA dehydrogenase: IA04_01630.
* L-2-Aminoadipate 6-semialdehyde <=> L-2-Aminoadipate (R13037). Catalysed by L-aminoadipate-semialdehyde dehydrogenase: IA04_11405.
* Glycine <=> L-Serine. 5,10-Methylenetetrahydrofolate + Glycine + H2O <=> Tetrahydrofolate + L-Serine (R00945, EC 2.1.2.1). Catalysed by glycine hydroxymethyltransferase: glyA (IA04_03315).
* 2-Phospho-D-glycerate <=> Phosphoenolpyruvate. 2-Phospho-D-glycerate <=> Phosphoenolpyruvate + H2O (R00658, EC 4.2.1.11). Catalysed by enolase 1/2/3: eno (IA04_06190).
* Phenylacetic acid <=> Phenylacetyl-CoA. ATP + Phenylacetic acid + CoA <=> AMP + Diphosphate + Phenylacetyl-CoA (R02539, EC 6.2.1.30). Catalysed by phenylacetate-CoA ligase: IA04_11020.
* (3S)-3-Hydroxyadipyl-CoA <=> 3-Oxoadipyl-CoA. (3S)-3-Hydroxyadipyl-CoA + NAD+ <=> 3-Oxoadipyl-CoA + NADH + H+ (R06941, EC 1.1.1.157). Catalysed by 3-hydroxybutyryl-CoA dehydrogenase: IA04_04600, IA04_09275.
* 3-Oxoadipyl-CoA <=> Succinyl-CoA. Succinyl-CoA + Acetyl-CoA <=> CoA + 3-Oxoadipyl-CoA (R00829, EC 2.3.1.16). Catalysed by acetyl-CoA acyltransferase: IA04_08300.
* Acetate <=> Acetyl-CoA. ATP + Acetate + CoA <=> AMP + Diphosphate + Acetyl-CoA (R00235, EC 6.2.1.1). Catalysed by acetyl-CoA synthetase: IA04_04335.
* 10-Formyltetrahydrofolate <=> 5,10-Methenyltetrahydrofolate. 5,10-Methenyltetrahydrofolate + H2O <=> 10-Formyltetrahydrofolate + H+ (R01655, EC 3.5.4.9). Catalysed by methylenetetrahydrofolate dehydrogenase (NADP+) / methenyltetrahydrofolate cyclohydrolase: IA04_07000.
* 5,10-Methenyltetrahydrofolate <=> 5,10-Methylenetetrahydrofolate. 5,10-Methylenetetrahydrofolate + NADP+ <=> 5,10-Methenyltetrahydrofolate + NADPH (R01220, EC 1.5.1.5). Catalysed by methylenetetrahydrofolate dehydrogenase (NADP+) / methenyltetrahydrofolate cyclohydrolase: IA04_07000.
* (2R)-3-Sulfolactate <=> 3-Sulfopyruvate. (2R)-3-Sulfolactate + NAD+ <=> 3-Sulfopyruvate + NADH + H+ (R07136, EC 1.1.1.37). Catalysed by malate dehydrogenase: IA04_02550.
* L-Aspartate <=> 4-Phospho-L-aspartate. ATP + L-Aspartate <=> ADP + 4-Phospho-L-aspartate (R00480, EC 2.7.2.4). Catalysed by aspartate kinase: IA04_01380.
* 4-Phospho-L-aspartate <=> L-Aspartate 4-semialdehyde. L-Aspartate 4-semialdehyde + Orthophosphate + NADP+ <=> 4-Phospho-L-aspartate + NADPH + H+ (R02291, EC 1.2.1.11). Catalysed by aspartate-semialdehyde dehydrogenase: IA04_02530.
* D-Fructose 6-phosphate <=> D-Fructose 1,6-bisphosphate. ATP + D-Fructose 6-phosphate <=> ADP + D-Fructose 1,6-bisphosphate (R00756, EC 2.7.1.11). Catalysed by 6-phosphofructokinase 1: IA04_07725.
* Oxaloacetate <=> Phosphoenolpyruvate. ATP + Oxaloacetate <=> ADP + Phosphoenolpyruvate + CO2 (R00341, EC 4.1.1.49). Catalysed by phosphoenolpyruvate carboxykinase (ATP): IA04_11665.
* (S)-Malate <=> Pyruvate + CO2. (S)-Malate + NADP+ <=> Pyruvate + CO2 + NADPH + H+ (R00216, EC 1.1.1.40). Catalysed by malate dehydrogenase (oxaloacetate-decarboxylating)(NADP+): IA04_10405.
* (S)-Malate <=> Oxaloacetate. (S)-Malate + Quinone <=> Oxaloacetate + Hydroquinone (R00361, EC 1.1.5.4). Catalysed by malate dehydrogenase (quinone): IA04_08435.
* Acetaldehyde <=> Acetate. Acetaldehyde + NAD+ + H2O <=> Acetate + NADH + H+ (R00710, EC 1.2.1.3). Catalysed by aldehyde dehydrogenase (NAD+): IA04_04085.
* Fumarate + Acetoacetate <=> 4-Fumarylacetoacetate. Acetoacetate + Fumarate <=> 4-Fumarylacetoacetate + H2O (R01364, EC 3.7.1.2). Catalysed by fumarylacetoacetase: IA04_03310.
* Pyruvate <=> Phosphoenolpyruvate. ATP + Pyruvate <=> ADP + Phosphoenolpyruvate (R00200, EC 2.7.1.40). Catalysed by pyruvate kinase: IA04_00910.
* Pyruvate <=> Acetyl-CoA. Pyruvate + CoA + NAD+ <=> Acetyl-CoA + CO2 + NADH + H+ (R00209, EC 1.2.1.104). Catalysed by pyruvate dehydrogenase E1 component subunit alpha: IA04_06570; pyruvate dehydrogenase E1 component subunit beta: IA04_01570; dihydrolipoyl dehydrogenase: IA04_03450, IA04_08350; pyruvate dehydrogenase E2 component (dihydrolipoyllysine-residue acetyltransferase): IA04_06565.
* (S)-3-Hydroxybutanoyl-CoA <=> Acetoacetyl-CoA. (S)-3-Hydroxybutanoyl-CoA + NADP+ <=> Acetoacetyl-CoA + NADPH + H+ (R01976, EC 1.1.1.157). Catalysed by 3-hydroxybutyryl-CoA dehydrogenase: IA04_04600, IA04_09275.
* 2-Oxoglutarate <=> Succinyl-CoA. 2-Oxoglutarate + CoA + NAD+ <=> Succinyl-CoA + CO2 + NADH + H+ (R08549, EC 1.2.1.105). Catalysed by 2-oxoglutarate dehydrogenase E1 component: IA04_11830; dihydrolipoyl dehydrogenase: IA04_03450, IA04_08350; 2-oxoglutarate dehydrogenase E2 component (dihydrolipoamide succinyltransferase): IA04_02875, IA04_11835.
* L-Glutamate <=> L-Glutamyl-tRNA(Glu). tRNA(Glu) + L-Glutamate + ATP <=> L-Glutamyl-tRNA(Glu) + Diphosphate + AMP (R05578, EC 6.1.1.17). Catalysed by glutamyl-tRNA synthetase: IA04_12300.
* L-Glutamyl-tRNA(Glu) <=> (S)-4-Amino-5-oxopentanoate. L-Glutamyl-tRNA(Glu) + NADPH + H+ <=> (S)-4-Amino-5-oxopentanoate + tRNA(Glu) + NADP+ (R04109, EC 1.2.1.70). Catalysed by glutamyl-tRNA reductase: IA04_00155.
* (S)-4-Amino-5-oxopentanoate <=> 5-Aminolevulinate. 5-Aminolevulinate <=> (S)-4-Amino-5-oxopentanoate (R02272, EC 5.4.3.8). Catalysed by glutamate-1-semialdehyde 2,1-aminomutase: IA04_05655.
* 5-Aminolevulinate <=> Porphobilinogen. 2 5-Aminolevulinate <=> Porphobilinogen + 2 H2O (R00036, EC 4.2.1.24). Catalysed by porphobilinogen synthase: IA04_00110.
* Porphobilinogen <=> Hydroxymethylbilane. 4 Porphobilinogen + H2O <=> Hydroxymethylbilane + 4 Ammonia (R00084, EC 2.5.1.61). Catalysed by hydroxymethylbilane synthase: IA04_00150.
* Hydroxymethylbilane <=> Uroporphyrinogen III. Hydroxymethylbilane <=> Uroporphyrinogen III + H2O (R03165, EC 4.2.1.75). Catalysed by uroporphyrinogen-III synthase: IA04_00145, IA04_00795.
* 3-Phospho-D-glycerate <=> 3-Phosphonooxypyruvate. 3-Phospho-D-glycerate + NAD+ <=> 3-Phosphonooxypyruvate + NADH + H+ (R01513, EC 1.1.1.95). Catalysed by D-3-phosphoglycerate dehydrogenase / 2-oxoglutarate reductase: IA04_00255, IA04_03095.
* D-Ribose 5-phosphate <=> 5-Phospho-alpha-D-ribose 1-diphosphate. ATP + D-Ribose 5-phosphate <=> AMP + 5-Phospho-alpha-D-ribose 1-diphosphate (R01049, EC 2.7.6.1). Catalysed by ribose-phosphate pyrophosphokinase: IA04_00670.
* L-Serine <=> O-Acetyl-L-serine. L-Serine + Acetyl-CoA <=> O-Acetyl-L-serine + CoA (R00586, EC 2.3.1.30). Catalysed by serine O-acetyltransferase: IA04_05885, IA04_05910.
* L-Serine <=> 5,10-Methylenetetrahydromethanopterin. L-Serine + 5,6,7,8-Tetrahydromethanopterin <=> 5,10-Methylenetetrahydromethanopterin + Glycine + H2O (R09099, EC 2.1.2.1). Catalysed by glycine hydroxymethyltransferase: glyA.
* 2-Phospho-D-glycerate <=> 3-Phospho-D-glycerate (R01518, EC 5.4.2.12). Catalysed by 2,3-bisphosphoglycerate-independent phosphoglycerate mutase: IA04_10465.
* alpha-D-Glucose 6-phosphate <=> beta-D-Fructose 6-phosphate (R02740, EC 5.3.1.9). Catalysed by glucose-6-phosphate isomerase: pgi.
* Homogentisate <=> 4-Maleylacetoacetate. Homogentisate + Oxygen <=> 4-Maleylacetoacetate (R02519, EC 1.13.11.5). Catalysed by homogentisate 1,2-dioxygenase: IA04_01015.
* L-Aspartate 4-semialdehyde <=> (2S,4S)-4-Hydroxy-2,3,4,5-tetrahydrodipicolinate. L-Aspartate 4-semialdehyde + Pyruvate <=> (2S,4S)-4-Hydroxy-2,3,4,5-tetrahydrodipicolinate + H2O (R10147, EC 4.3.3.7). Catalysed by 4-hydroxy-tetrahydrodipicolinate synthase: IA04_08885.
* 3-Hydroxypimeloyl-CoA <=> 3-Oxopimeloyl-CoA. 3-Hydroxypimeloyl-CoA + NAD+ <=> 3-Oxopimeloyl-CoA + NADH + H+ (R05305, EC 1.1.1.35). Catalysed by 3-hydroxyacyl-CoA dehydrogenase: IA04_08290.
* 3-Oxopimeloyl-CoA <=> Glutaryl-CoA. 3-Oxopimeloyl-CoA + CoA <=> Glutaryl-CoA + Acetyl-CoA (R05586, EC 2.3.1.16). Catalysed by acetyl-CoA acyltransferase: IA04_08300.
* Ammonia <=> L-Glutamine. ATP + L-Glutamate + Ammonia <=> ADP + Orthophosphate + L-Glutamine (R00253, EC 6.3.1.2). Catalysed by glutamine synthetase: IA04_02635.
* 3'-Phosphoadenylyl sulfate <=> Adenylyl sulfate. 3'-Phosphoadenylyl sulfate + H2O <=> Adenylyl sulfate + Orthophosphate (R00508, EC 3.1.3.7). Catalysed by bifunctional oligoribonuclease and PAP phosphatase NrnA: IA04_09185.
* UDP-glucose <=> UDP-glucuronate. UDP-glucose + H2O + 2 NAD+ <=> UDP-glucuronate + 2 NADH + 2 H+ (R00286, EC 1.1.1.22). Catalysed by UDPglucose 6-dehydrogenase: IA04_06120.
* D-Fructose 1-phosphate <=> Glycerone phosphate. D-Fructose 1-phosphate <=> Glycerone phosphate + D-Glyceraldehyde (R02568, EC 4.1.2.13). Catalysed by fructose-bisphosphate aldolase, class II: IA04_01500.
* D-Glucose 1-phosphate <=> alpha-D-Glucose. D-Glucose 1-phosphate + H2O <=> alpha-D-Glucose + Orthophosphate (R00947, EC 3.1.3.10). Catalysed by glucose-1-phosphatase: IA04_09900.
* D-Glucose 1-phosphate <=> alpha-D-Glucose 6-phosphate (R00959, EC 5.4.2.2). Catalysed by phosphoglucomutase: IA04_05315.
* Butanoyl-CoA <=> Crotonoyl-CoA. Butanoyl-CoA + NAD+ <=> Crotonoyl-CoA + NADH + H+ (R01171, EC 1.3.1.44). Catalysed by enoyl-[acyl-carrier protein] reductase / trans-2-enoyl-CoA reductase (NAD+): IA04_08915.
* Pyridoxamine <=> Pyridoxal. Pyridoxamine + H2O + Oxygen <=> Pyridoxal + Ammonia + Hydrogen peroxide (R01710, EC 1.4.3.5). Catalysed by pyridoxamine 5'-phosphate oxidase: IA04_08190.
* Pyridoxine <=> Pyridoxal. Pyridoxine + Oxygen <=> Pyridoxal + Hydrogen peroxide (R01711, EC 1.4.3.5). Catalysed by pyridoxamine 5'-phosphate oxidase: IA04_08190.
* L-Threonine <=> Glycine. L-Threonine <=> Glycine + Acetaldehyde (R00751, EC 4.1.2.48). Catalysed by threonine aldolase: IA04_04010.
* LL-2,6-Diaminoheptanedioate <=> meso-2,6-Diaminoheptanedioate (R02735, EC 5.1.1.7). Catalysed by diaminopimelate epimerase: IA04_05710.
* D-Allose 6-phosphate <=> D-Allulose 6-phosphate (R09030, EC 5.3.1.6). Catalysed by ribose 5-phosphate isomerase B: IA04_12245.
* 3-Hydroxy-3-(4-methylpent-3-en-1-yl)glutaryl-CoA <=> 7-Methyl-3-oxo-6-octenoyl-CoA. 3-Hydroxy-3-(4-methylpent-3-en-1-yl)glutaryl-CoA <=> 7-Methyl-3-oxo-6-octenoyl-CoA + Acetate (R08090, EC 4.1.3.4). Catalysed by hydroxymethylglutaryl-CoA lyase: IA04_08790.
* 7-Methyl-3-oxo-6-octenoyl-CoA <=> 5-Methylhex-4-enoyl-CoA + Acetyl-CoA. 7-Methyl-3-oxo-6-octenoyl-CoA + CoA <=> 5-Methylhex-4-enoyl-CoA + Acetyl-CoA (R08091, EC 2.3.1.16). Catalysed by acetyl-CoA acyltransferase: IA04_08300.
* 5-Methyl-3-oxo-4-hexenoyl-CoA <=> 3-Methylcrotonyl-CoA. 5-Methyl-3-oxo-4-hexenoyl-CoA + CoA <=> 3-Methylcrotonyl-CoA + Acetyl-CoA (R08095, EC 2.3.1.16). Catalysed by acetyl-CoA acyltransferase: IA04_08300.
* O-Phospho-L-serine <=> 3-Phosphonooxypyruvate. O-Phospho-L-serine + 2-Oxoglutarate <=> 3-Phosphonooxypyruvate + L-Glutamate (R04173, EC 2.6.1.52). Catalysed by phosphoserine aminotransferase: IA04_03100.
* 2,3,4,5-Tetrahydrodipicolinate <=> (2S,4S)-4-Hydroxy-2,3,4,5-tetrahydrodipicolinate. 2,3,4,5-Tetrahydrodipicolinate + NAD+ + H2O <=> (2S,4S)-4-Hydroxy-2,3,4,5-tetrahydrodipicolinate + NADH + H+ (R04198, EC 1.17.1.8). Catalysed by 4-hydroxy-tetrahydrodipicolinate reductase: IA04_05260.
* 2,3,4,5-Tetrahydrodipicolinate <=> (2S,4S)-4-Hydroxy-2,3,4,5-tetrahydrodipicolinate. 2,3,4,5-Tetrahydrodipicolinate + NADP+ + H2O <=> (2S,4S)-4-Hydroxy-2,3,4,5-tetrahydrodipicolinate + NADPH + H+ (R04199, EC 1.17.1.8). Catalysed by 4-hydroxy-tetrahydrodipicolinate reductase: IA04_05260.
* 2,3,4,5-Tetrahydrodipicolinate <=> N-Succinyl-2-L-amino-6-oxoheptanedioate. Succinyl-CoA + 2,3,4,5-Tetrahydrodipicolinate + H2O <=> CoA + N-Succinyl-2-L-amino-6-oxoheptanedioate (R04365, EC 2.3.1.117). Catalysed by 2,3,4,5-tetrahydropyridine-2,6-dicarboxylate N-succinyltransferase: IA04_07795.
* N-Succinyl-LL-2,6-diaminoheptanedioate <=> N-Succinyl-2-L-amino-6-oxoheptanedioate. N-Succinyl-LL-2,6-diaminoheptanedioate + 2-Oxoglutarate <=> N-Succinyl-2-L-amino-6-oxoheptanedioate + L-Glutamate (R04475, EC 2.6.1.17). Catalysed by acetylornithine/N-succinyldiaminopimelate aminotransferase: IA04_08530.
* Chloroacetaldehyde <=> Chloroacetic acid. Chloroacetaldehyde + NAD+ + H2O <=> Chloroacetic acid + NADH + H+ (R05286, EC 1.2.1.3). Catalysed by aldehyde dehydrogenase (NAD+): IA04_04085.
* Chloroacetic acid <=> Glycolate. Chloroacetic acid + H2O <=> Glycolate + Hydrochloric acid (R05287, EC 3.8.1.2). Catalysed by 2-haloacid dehalogenase: IA04_06400.
* trans-3-Chloroallyl aldehyde <=> trans-3-Chloroacrylic acid. trans-3-Chloroallyl aldehyde + H2O <=> trans-3-Chloroacrylic acid + 2 H+ (R05237, EC 1.2.1.3). Catalysed by aldehyde dehydrogenase (NAD+): IA04_04085.
* cis-3-Chloroallyl aldehyde <=> cis-3-Chloroacrylic acid. cis-3-Chloroallyl aldehyde + H2O <=> cis-3-Chloroacrylic acid + 2 H+ (R05238, EC 1.2.1.3). Catalysed by aldehyde dehydrogenase (NAD+): IA04_04085.
* Benzoylacetyl-CoA <=> Benzoyl-CoA. Benzoylacetyl-CoA + CoA <=> Benzoyl-CoA + Acetyl-CoA (R05506, EC 2.3.1.16). Catalysed by acetyl-CoA acyltransferase: IA04_08300.
* 3,24-Dioxocholest-4-en-26-oyl-CoA <=> 3-Oxochol-4-en-24-oyl-CoA. 3,24-Dioxocholest-4-en-26-oyl-CoA + CoA <=> 3-Oxochol-4-en-24-oyl-CoA + Propanoyl-CoA (R13467, EC 2.3.1.16). Catalysed by acetyl-CoA acyltransferase: IA04_08300.
* 3,22-Dioxochol-4-en-24-oyl-CoA <=> 3-Oxopregnene-20-carboxyl-CoA. 3,22-Dioxochol-4-en-24-oyl-CoA + CoA <=> 3-Oxopregnene-20-carboxyl-CoA + Acetyl-CoA (R13471, EC 2.3.1.16). Catalysed by acetyl-CoA acyltransferase: IA04_08300.
* 3-[(3aS,4S,5R,7aS)-5-Hydroxy-7a-methyl-1-oxooctahydro-1H-inden-4-yl]-3-oxopropanoyl-CoA <=> (3aS,4S,5R,7aS)-5-Hydroxy-7a-methyl-1-oxooctahydro-1H-indene-4-carboxyl-CoA + Acetyl-CoA. 3-[(3aS,4S,5R,7aS)-5-Hydroxy-7a-methyl-1-oxooctahydro-1H-inden-4-yl]-3-oxopropanoyl-CoA + CoA <=> (3aS,4S,5R,7aS)-5-Hydroxy-7a-methyl-1-oxooctahydro-1H-indene-4-carboxyl-CoA + Acetyl-CoA (R13479, EC 2.3.1.16). Catalysed by acetyl-CoA acyltransferase: IA04_08300.
* 9-Carboxy-6-methyl-3,7-dioxononanoyl-CoA <=> 7-Carboxy-4-methyl-5-oxoheptanoyl-CoA. 9-Carboxy-6-methyl-3,7-dioxononanoyl-CoA + CoA <=> 7-Carboxy-4-methyl-5-oxoheptanoyl-CoA + Acetyl-CoA (R13483, EC 2.3.1.16). Catalysed by acetyl-CoA acyltransferase: IA04_08300.

Modules complete in this genome:
* Pentose phosphate pathway, non-oxidative phase, fructose-6P => ribose-5P (M00007)
